Cardiolipin Biosynthesis CL(22:5(4Z,7Z,10Z,13Z,16Z)/16:1(9Z)/22:5(7Z,10Z,13Z,16Z,19Z)/18:1(11Z)) (SMP0095327, PW096348)

Organism: Rattus norvegicus
Category: Metabolic

Summary
Cardiolipin (CL) is an important component of the inner mitochondrial membrane where it constitutes about 20% of the total lipid composition. It is essential for the optimal function of numerous enzymes that are involved in mitochondrial energy metabolism (Wikipedia). Cardiolipin biosynthesis occurs mainly in the mitochondria, but there also exists an alternative synthesis route for CDP-diacylglycerol that takes place in the endoplasmic reticulum. This second route may supplement this pathway. All membrane-localized enzymes are coloured dark green in the image. First, dihydroxyacetone phosphate (or glycerone phosphate) from glycolysis is used by the cytosolic enzyme glycerol-3-phosphate dehydrogenase [NAD(+)] to synthesize sn-glycerol 3-phosphate. Second, the mitochondrial outer membrane enzyme glycerol-3-phosphate acyltransferase esterifies an acyl-group to the sn-1 position of sn-glycerol 3-phosphate to form 1-acyl-sn-glycerol 3-phosphate (lysophosphatidic acid or LPA). Third, the enzyme 1-acyl-sn-glycerol-3-phosphate acyltransferase converts LPA into phosphatidic acid (PA or 1,2-diacyl-sn-glycerol 3-phosphate) by esterifying an acyl-group to the sn-2 position of the glycerol backbone. PA is then transferred to the inner mitochondrial membrane to continue cardiolipin synthesis. Fourth, magnesium-dependent phosphatidate cytidylyltransferase catalyzes the conversion of PA into CDP-diacylglycerol. Fifth, CDP-diacylglycerol--glycerol-3-phosphate 3-phosphatidyltransferase synthesizes phosphatidylglycerophosphate (PGP). Sixth, phosphatidylglycerophosphatase and protein-tyrosine phosphatase dephosphorylates PGP to form phosphatidylglycerol (PG). Last, cardiolipin synthase catalyzes the synthesis of cardiolipin by transferring a phosphatidyl group from a second CDP-diacylglycerol to PG. It requires a divalent metal cation cofactor.

Reactions
1. NADH + Dihydroxyacetone phosphate + Hydrogen Ion => NAD + Glycerol 3-phosphate; enzyme: Glycerol-3-phosphate dehydrogenase [NAD(+)], cytoplasmic (Gpd1l)
2. Osbondoyl-CoA + Glycerol 3-phosphate => Coenzyme A + LPA(22:5(4Z,7Z,10Z,13Z,16Z)/0:0); enzyme: Glycerol-3-phosphate acyltransferase 2, mitochondrial (Gpat2)
3. LPA(22:5(4Z,7Z,10Z,13Z,16Z)/0:0) + Palmitoleyl-CoA => Coenzyme A + PA(22:5(4Z,7Z,10Z,13Z,16Z)/16:1(9Z)); enzyme: 1-acylglycerol-3-phosphate O-acyltransferase 1
4. Transport: PA(22:5(4Z,7Z,10Z,13Z,16Z)/16:1(9Z)) [Mitochondrial Outer Membrane] => PA(22:5(4Z,7Z,10Z,13Z,16Z)/16:1(9Z)) [Mitochondrial Inner Membrane]
5. Cytidine triphosphate + PA(22:5(4Z,7Z,10Z,13Z,16Z)/16:1(9Z)) => CDP-DG(22:5(4Z,7Z,10Z,13Z,16Z)/16:1(9Z)) + Pyrophosphate; enzyme: Phosphatidate cytidylyltransferase (Cds2); EC 2.7.7.41
6. CDP-DG(22:5(4Z,7Z,10Z,13Z,16Z)/16:1(9Z)) + Glycerol 3-phosphate => Cytidine monophosphate + PGP(22:5(4Z,7Z,10Z,13Z,16Z)/16:1(9Z)); enzyme: CDP-diacylglycerol--glycerol-3-phosphate 3-phosphatidyltransferase (Pgs1); EC 2.7.8.5
7. Water + PGP(22:5(4Z,7Z,10Z,13Z,16Z)/16:1(9Z)) => PG(22:5(4Z,7Z,10Z,13Z,16Z)/16:1(9Z)) + Phosphate; enzyme: Phosphatidylglycerophosphatase and protein-tyrosine phosphatase 1 (Ptpmt1)
8. CDP-DG(22:5(7Z,10Z,13Z,16Z,19Z)/18:1(11Z)) + PG(22:5(4Z,7Z,10Z,13Z,16Z)/16:1(9Z)) => Cytidine monophosphate + CL(22:5(4Z,7Z,10Z,13Z,16Z)/16:1(9Z)/22:5(7Z,10Z,13Z,16Z,19Z)/18:1(11Z)); enzyme: Cardiolipin synthase (CMP-forming) (Crls1)

Linked pathways
Glycolysis via Dihydroxyacetone phosphate

Proteins
Phosphatidate cytidylyltransferase (Cds2, G3V8W2); Phosphatidylglycerophosphatase and protein-tyrosine phosphatase 1 (Ptpmt1, G3V7B6); CDP-diacylglycerol--glycerol-3-phosphate 3-phosphatidyltransferase (Pgs1, D4A5W8); Cardiolipin synthase (CMP-forming) (Crls1, Q5U2V5); Glycerol-3-phosphate dehydrogenase [NAD(+)] (Gpd1l, D3ZAP9); Glycerol-3-phosphate acyltransferase 2, mitochondrial (Gpat2, D3ZI76); 1-acylglycerol-3-phosphate O-acyltransferase 1

Metabolites
CDP-DG(22:5(4Z,7Z,10Z,13Z,16Z)/16:1(9Z)); CDP-DG(22:5(7Z,10Z,13Z,16Z,19Z)/18:1(11Z)); CL(22:5(4Z,7Z,10Z,13Z,16Z)/16:1(9Z)/22:5(7Z,10Z,13Z,16Z,19Z)/18:1(11Z)); Coenzyme A; Cytidine monophosphate; Cytidine triphosphate; Dihydroxyacetone phosphate; Glycerol 3-phosphate; Hydrogen Ion; LPA(22:5(4Z,7Z,10Z,13Z,16Z)/0:0); NAD; NADH; Osbondoyl-CoA; PA(22:5(4Z,7Z,10Z,13Z,16Z)/16:1(9Z)); PG(22:5(4Z,7Z,10Z,13Z,16Z)/16:1(9Z)); PGP(22:5(4Z,7Z,10Z,13Z,16Z)/16:1(9Z)); Palmitoleyl-CoA; Phosphate; Pyrophosphate; Water